One subsystem of iCyc792 (Fxe/biomodels), a genome-scale metabolic model of an organism or community that the file does not name: 11 reactions and 12 genes.
The model file names no subsystems; reactions are grouped by the subsystem or pathway that their identifiers have in BiGG, VMH, KEGG or MetaCyc, so a group may be only a fragment of its pathway.

1. Acetyl phosphate phosphohydrolase, EC 3.6.1.7
   H2O + Acetylphosphate -> 2 H+ + Phosphate + Acetate  (cytosol)
   Genes: PCC7424_4069

2. (S)-lactaldehyde:NAD+ oxidoreductase, EC 1.2.1.22
   H2O + NAD + L-Lactaldehyde -> NADH + 2 H+ + L-Lactate  (cytosol)
   Genes: PCC7424_2213

3. Pyruvaldehyde:NAD+ oxidoreductase, EC 1.2.1.22
   H2O + NAD + 2-Oxopropanal -> NADH + Pyruvate + 2 H+  (cytosol)
   Genes: PCC7424_2213

4. ATP:pyruvate,water phosphotransferase, EC 2.7.9.2
   H2O + Pyruvate + ATP -> H+ + AMP + Phosphate + Phosphoenolpyruvate  (cytosol)
   Genes: PCC7424_1835 or PCC7424_1972 or PCC7424_2777

5. Orthophosphate:oxaloacetate carboxyl-lyase (phosphorylating), EC 4.1.1.31
   H2O + CO2 + Phosphoenolpyruvate -> Oxaloacetate + 2 H+ + Phosphate  (cytosol)
   Genes: PCC7424_4238

6. Acetyl-CoA:formate C-acetyltransferase, EC 2.3.1.54
   Pyruvate + CoA -> Acetyl-CoA + Formate  (cytosol)
   Genes: PCC7424_2838

7. (R)-2-Ethylmalate 2-oxobutanoyl-lyase (CoA-acylating), EC 2.3.3.6
   H2O + Acetyl-CoA + 2-Oxobutyrate -> H+ + CoA + (R)-2-Ethylmalate  (cytosol)
   Genes: PCC7424_1126

8. L-Malate glyoxylate-lyase (CoA-acetylating), EC 2.3.3.9
   H2O + Acetyl-CoA + Glyoxalate -> H+ + CoA + L-Malate  (cytosol)
   Genes: PCC7424_4055

9. (S)-Malate:NAD+ oxidoreductase(oxaloacetate-decarboxylating), EC 1.1.1.38
   NAD + L-Malate -> NADH + Pyruvate + CO2  (cytosol)
   Genes: PCC7424_1195

10. S-(2-Hydroxyacyl)glutathione hydrolase, EC 3.1.2.6
   H2O + (R)-S-Lactoylglutathione -> H+ + GSH + D-Lactate  (cytosol)
   Genes: PCC7424_4875

11. (R)-S-Lactoylglutathione methylglyoxal-lyase (isomerizing), EC 4.4.1.5
   GSH + 2-Oxopropanal -> (R)-S-Lactoylglutathione  (cytosol)
   Genes: PCC7424_4951

Genes: PCC7424_1835, PCC7424_1972, PCC7424_2777, PCC7424_1126, PCC7424_1195, PCC7424_4069, PCC7424_4238, PCC7424_4875, PCC7424_4951, PCC7424_2213, PCC7424_2838, PCC7424_4055

Subsystem: Pyruvate metabolism